A KEGG organism pathway
Organism: Arthrobacter sp. FB24 (Prokaryotes > Bacteria > Actinomycetota > Arthrobacter)
Projected from a reference pathway through KEGG orthologs, so not all of it need apply to this organism.

[Genes]
  Arth_2514: D-alanine--D-alanine ligase [K01921; EC 6.3.2.4]
  Arth_1108: alanine racemase [K01775; EC 5.1.1.1]
  Arth_2896: alanine racemase [K01775; EC 5.1.1.1]
  Arth_1566: UDP-N-acetylmuramoyl-tripeptide--D-alanyl-D-alanine ligase [K01929; EC 6.3.2.10]
  Arth_1567: Phospho-N-acetylmuramoyl-pentapeptide-transferase [K01000; EC 2.7.8.13]
  Arth_1570: UDP-N-acetylglucosamine--N-acetylmuramyl-(pentapeptide) pyrophosphoryl-undecaprenol N-acetylglucosamine transferase [K02563; EC 2.4.1.227]
  Arth_2914: D-Ala-D-Ala carboxypeptidase, Metallo peptidase, MEROPS family M15B [K07260; EC 3.4.17.14]

This pathway is Vancomycin resistance - Arthrobacter sp. FB24.
KEGG pathway art01502
Class: Human Diseases > Drug resistance: antimicrobial
